Cardiolipin Biosynthesis CL(16:0/18:0/22:5(4Z,7Z,10Z,13Z,16Z)/18:4(6Z,9Z,12Z,15Z)) (SMP0206047)

Organism: Homo sapiens
Category: Metabolic

Description
Cardiolipin (CL) is an important component of the inner mitochondrial membrane where it constitutes about 20% of the total lipid composition. It is essential for the optimal function of numerous enzymes that are involved in mitochondrial energy metabolism (Wikipedia). Cardiolipin biosynthesis occurs mainly in the mitochondria, but there also exists an alternative synthesis route for CDP-diacylglycerol that takes place in the endoplasmic reticulum. This second route may supplement this pathway. All membrane-localized enzymes are coloured dark green in the image. First, dihydroxyacetone phosphate (or glycerone phosphate) from glycolysis is used by the cytosolic enzyme glycerol-3-phosphate dehydrogenase [NAD(+)] to synthesize sn-glycerol 3-phosphate. Second, the mitochondrial outer membrane enzyme glycerol-3-phosphate acyltransferase esterifies an acyl-group to the sn-1 position of sn-glycerol 3-phosphate to form 1-acyl-sn-glycerol 3-phosphate (lysophosphatidic acid or LPA). Third, the enzyme 1-acyl-sn-glycerol-3-phosphate acyltransferase converts LPA into phosphatidic acid (PA or 1,2-diacyl-sn-glycerol 3-phosphate) by esterifying an acyl-group to the sn-2 position of the glycerol backbone. PA is then transferred to the inner mitochondrial membrane to continue cardiolipin synthesis. Fourth, magnesium-dependent phosphatidate cytidylyltransferase catalyzes the conversion of PA into CDP-diacylglycerol. Fifth, CDP-diacylglycerol--glycerol-3-phosphate 3-phosphatidyltransferase synthesizes phosphatidylglycerophosphate (PGP). Sixth, phosphatidylglycerophosphatase and protein-tyrosine phosphatase dephosphorylates PGP to form phosphatidylglycerol (PG). Last, cardiolipin synthase catalyzes the synthesis of cardiolipin by transferring a phosphatidyl group from a second CDP-diacylglycerol to PG. It requires a divalent metal cation cofactor.

Proteins
Glycerol-3-phosphate dehydrogenase [NAD(+)], cytoplasmic (GPD1, P21695); 1-Acyl-sn-glycerol-3-phosphate acyltransferase epsilon (AGPAT5, Q9NUQ2); Phosphatidate cytidylyltransferase 2 (CDS2, O95674); CDP-diacylglycerol--glycerol-3-phosphate 3-phosphatidyltransferase, mitochondrial (PGS1, Q32NB8); Phosphatidylglycerophosphatase and protein-tyrosine phosphatase 1 (PTPMT1, Q8WUK0); Cardiolipin synthase (CRLS1, Q9UJA2); Glycerol-3-phosphate acyltransferase

Genes in the diagram
GPAM

Metabolites
CDP-DG(16:0/18:0); Coenzyme A; Cytidine monophosphate; Cytidine triphosphate; Dihydroxyacetone phosphate; Glycerol 3-phosphate; Hydrogen Ion; LysoPA(16:0/0:0); NAD; NADH; PA(16:0/18:0); PG(16:0/16:0); PGP(16:0/18:0); Phosphate; Pyrophosphate; Stearoyl-CoA; Water

Reactions among these elements
1. Dihydroxyacetone phosphate + NADH => Glycerol 3-phosphate + NAD; enzyme: Glycerol-3-phosphate dehydrogenase [NAD(+)], cytoplasmic (GPD1)
2. LysoPA(16:0/0:0) + Stearoyl-CoA => PA(16:0/18:0) + Coenzyme A; enzyme: 1-Acyl-sn-glycerol-3-phosphate acyltransferase epsilon (AGPAT5)
3. Cytidine triphosphate + PA(16:0/18:0) => Pyrophosphate + CDP-DG(16:0/18:0); enzyme: Phosphatidate cytidylyltransferase 2 (CDS2)
4. CDP-DG(16:0/18:0) + Glycerol 3-phosphate => PGP(16:0/18:0) + Cytidine monophosphate; enzyme: CDP-diacylglycerol--glycerol-3-phosphate 3-phosphatidyltransferase, mitochondrial (PGS1)

References
PMID 16678169, PMID 21173190, PMID 22409430, PMID 18238778, PMID 16460752, PMID 24549054, PMID 7772607, PMID 14702039, PMID 17974005